One subsystem of Gut microbiome atlas model msp_0377, a genome-scale metabolic model of Bacteroides barnesiae (metagenomic species pangenome msp_0377): 10 reactions.
The model file names no subsystems; reactions are grouped by the subsystem or pathway that their identifiers have in BiGG, VMH, KEGG or MetaCyc, so a group may be only a fragment of its pathway.

1. 5alpha-pregnane-3,20-dione:NADP+ 5-oxidoreductase, EC 1.3.1.30
   NADPH + H+ + Progesterone => NADP + 5alpha-Pregnane-3,20-dione  (cytosol)

2. 3beta-Hydroxyandrost-5-en-17-one 3-sulfate sulfohydrolase, EC 3.1.6.2
   H2O + Dehydroepiandrosterone sulfate => Sulfate + H+ + DHA  (cytosol)

3. Cholesterol-sulfate sulfohydrolase, EC 3.1.6.2
   Sulfate + Cholesterol <=> H2O + Cholesterol sulfate  (cytosol)

4. Pregnenolone-sulfate sulfohydrolase, EC 3.1.6.2
   Sulfate + Pregnenolone <=> H2O + Pregnenolone sulfate  (cytosol)

5. Estrone 3-sulfate sulfohydrolase, EC 3.1.6.1
   H2O + Estrone 3-sulfate => Sulfate + H+ + Estrone  (cytosol)

6. Cortolone:NAD+ oxidoreductase, EC 1.1.1.53
   NADH + H+ + Urocortisone => NAD + Cortolone  (cytosol)

7. Cortol:NAD+ oxidoreductase, EC 1.1.1.53
   NADH + H+ + Urocortisol => NAD + Cortol  (cytosol)

8. 3alpha,20alpha,21-Trihydroxy-5beta-pregnane-11-one:NAD+, EC 1.1.1.53
   NADH + H+ + 5beta-Pregnane-3alpha,21-diol-11,20-dione => NAD + 3alpha,20alpha,21-Trihydroxy-5beta-pregnane-11-one  (cytosol)

9. Pregnanediol:NAD+ oxidoreductase, EC 1.1.1.53
   NADH + H+ + 3alpha-Hydroxy-5beta-pregnane-20-one => NAD + Diol  (cytosol)

10. 5alpha-Dihydrodeoxycorticosterone:NADP+ 5-oxidoreductase, EC 1.3.1.30
   NADPH + H+ + DOC <=> NADP + Allopregnane-21-ol-3,20-dione  (cytosol)

Subsystem: Steroid hormone biosynthesis